glycolysis II (from fructose 6-phosphate) in an organism or community that the file does not name
Subsystem of output_orthofinder_from_LF82 (PaulineGHG/aucomana), a genome-scale metabolic model of an organism or community that the file does not name. It holds 11 reactions and 14 genes.

1. enolase
   2-phospho-D-glycerate <=> H2O + phosphoenolpyruvate  (cytosol)
   Genes: ECIAI1_2887

2. Pyruvate kinase II
   H+ + phosphoenolpyruvate + ADP => pyruvate + ATP  (cytosol)
   Genes: (ECIAI1_1927) or (ECIAI1_1728)

3. Phosphoenolpyruvate synthase
   H2O + ATP + pyruvate <=> 2 H+ + phosphate + phosphoenolpyruvate + AMP  (cytosol)
   Genes: ECIAI1_1756

4. phosphoglycerate mutase gpmB
   2-phospho-D-glycerate <=> 3-phospho-D-glycerate  (cytosol)
   Genes: ECIAI1_4620

5. Phosphoglycerate kinase
   3-phospho-D-glycerate + ATP <=> 3-phospho-D-glyceroyl phosphate + ADP  (cytosol)
   Genes: ECIAI1_3046

6. glyceraldehyde-3-phosphate dehydrogenase c
   D-glyceraldehyde 3-phosphate + phosphate + NAD+ <=> H+ + 3-phospho-D-glyceroyl phosphate + NADH  (cytosol)
   Genes: (ECIAI1_1411) or (ECIAI1_1843)

7. phosphoglycerate mutase gpmB
   2-phospho-D-glycerate <=> 3-phospho-D-glycerate  (cytosol)
   Genes: ECIAI1_4620

8. 6-phosphofructokinase isozyme 2
   ATP + β-D-fructofuranose 6-phosphate => H+ + ADP + β-D-fructose 1,6-bisphosphate  (cytosol)
   Genes: (ECIAI1_1781) or (ECIAI1_4121)

9. Fructose-bisphosphate aldolase
   β-D-fructose 1,6-bisphosphate <=> glycerone phosphate + D-glyceraldehyde 3-phosphate  (cytosol)
   Genes: ECIAI1_3045

10. Triosephosphate isomerase
   D-glyceraldehyde 3-phosphate <=> glycerone phosphate  (cytosol)
   Genes: ECIAI1_4124

11. Fructose-1,6-bisphosphatase class II glpX
   β-D-fructose 1,6-bisphosphate + H2O => phosphate + β-D-fructofuranose 6-phosphate  (cytosol)
   Genes: (ECIAI1_4464) or (ECIAI1_4130)

Genes: ECIAI1_2887, ECIAI1_4620, ECIAI1_1781, ECIAI1_4121, ECIAI1_3045, ECIAI1_4464, ECIAI1_4130, ECIAI1_1411, ECIAI1_1843, ECIAI1_1927, ECIAI1_1728, ECIAI1_1756, ECIAI1_3046, ECIAI1_4124